One subsystem of Pyramidobacter piscolens W5455 (cgj-tang/MAMBO_MCMC_run), a genome-scale metabolic model of Pyramidobacter piscolens W5455: 4 reactions and 4 genes.
The model file names no subsystems; reactions are grouped by the subsystem or pathway that their identifiers have in BiGG, VMH, KEGG or MetaCyc, so a group may be only a fragment of its pathway.

reaction | equation | compartment | EC | gene rule | PMID
3,4-Dihydroxyphenylethyleneglycol:NAD+ oxidoreductase | 3,4-Dihydroxymandelaldehyde + H+ + NADH <=> 3,4-Dihydroxyphenylethyleneglycol + NAD+ | cytosol | 1.1.1.1 | g.1034.peg.1936 [g4] or g.1034.peg.2176 [g5] | -
Arogenate dehydrogenase (NAD+) | L-Arogenate + NAD+ <=> CO2 + NADH + L-tyrosine | cytosol | 1.3.1.43 | 352165.3.peg.518 [g376] | -
Arogenate dehydrogenase (NADP+) | L-Arogenate + NADP+ <=> CO2 + NADPH + L-tyrosine | cytosol | 1.3.1.78 | g.1034.peg.1849 [g377] | -
phenylacetate-CoA ligase (hydroxyphenylacetate) | 4-hydroxyphenylacetate + ATP + CoA <=> AMP + 4-Hydroxyphenylacetyl-CoA + Diphosphate | cytosol | 6.2.1.- | - | -

Subsystem: Tyrosine metabolism